Glycine, serine and threonine metabolism in an organism or community that the file does not name
Subsystem of Y_pseudotuberculosis (behzadk/ParaGEM), a genome-scale metabolic model of an organism or community that the file does not name. It holds 3 reactions and 1 gene.
The model file names no subsystems; reactions are grouped by the subsystem or pathway that their identifiers have in BiGG, VMH, KEGG or MetaCyc, so a group may be only a fragment of its pathway.

- Betaine aldehyde + H2O + Nicotinamide adenine dinucleotide => Glycine betaine + 2 H+ + Nicotinamide adenine dinucleotide - reduced in the cytosol. Betaine-aldehyde dehydrogenase (EC 1.2.1.8), encoded by AJJ59089_1.
- Glycine betaine + L-Homocysteine => L-Methionine + N,N-Dimethylglycine in the cytosol. Betaine-homocysteine S-methyltransferase (EC 2.1.1.5), no gene assigned.
- Flavin adenine dinucleotide oxidized + H2O + N,N-Dimethylglycine <=> Flavin adenine dinucleotide reduced + Formaldehyde + Sarcosine in the cytosol. DMGDH, no gene assigned.